Cardiolipin Biosynthesis CL(16:1(9Z)/18:1(11Z)/18:3(9Z,12Z,15Z)/20:4(5Z,8Z,11Z,14Z)) (SMP0098898, PW099921)

Organism: Drosophila melanogaster
Category: Metabolic

Summary
Cardiolipin (CL) is an important component of the inner mitochondrial membrane where it constitutes about 20% of the total lipid composition. It is essential for the optimal function of numerous enzymes that are involved in mitochondrial energy metabolism (Wikipedia). Cardiolipin biosynthesis occurs mainly in the mitochondria, but there also exists an alternative synthesis route for CDP-diacylglycerol that takes place in the endoplasmic reticulum. This second route may supplement this pathway. All membrane-localized enzymes are coloured dark green in the image. First, dihydroxyacetone phosphate (or glycerone phosphate) from glycolysis is used by the cytosolic enzyme glycerol-3-phosphate dehydrogenase [NAD(+)] to synthesize sn-glycerol 3-phosphate. Second, the mitochondrial outer membrane enzyme glycerol-3-phosphate acyltransferase esterifies an acyl-group to the sn-1 position of sn-glycerol 3-phosphate to form 1-acyl-sn-glycerol 3-phosphate (lysophosphatidic acid or LPA). Third, the enzyme 1-acyl-sn-glycerol-3-phosphate acyltransferase converts LPA into phosphatidic acid (PA or 1,2-diacyl-sn-glycerol 3-phosphate) by esterifying an acyl-group to the sn-2 position of the glycerol backbone. PA is then transferred to the inner mitochondrial membrane to continue cardiolipin synthesis. Fourth, magnesium-dependent phosphatidate cytidylyltransferase catalyzes the conversion of PA into CDP-diacylglycerol. Fifth, CDP-diacylglycerol--glycerol-3-phosphate 3-phosphatidyltransferase synthesizes phosphatidylglycerophosphate (PGP). Sixth, phosphatidylglycerophosphatase and protein-tyrosine phosphatase dephosphorylates PGP to form phosphatidylglycerol (PG). Last, cardiolipin synthase catalyzes the synthesis of cardiolipin by transferring a phosphatidyl group from a second CDP-diacylglycerol to PG. It requires a divalent metal cation cofactor.

Steps
1. NADH + Dihydroxyacetone phosphate + Hydrogen Ion => NAD + Glycerol 3-phosphate; enzyme: Glycerol-3-phosphate dehydrogenase [NAD(+)], cytoplasmic (Gpdh)
2. Palmitoleyl-CoA + Glycerol 3-phosphate => Coenzyme A + LPA(16:1(9Z)/0:0); enzyme: BcDNA.GH07066 (mino)
3. LPA(16:1(9Z)/0:0) + cis-Vaccenoyl-CoA => Coenzyme A + PA(16:1(9Z)/18:1(11Z)); enzyme: 1-acyl-sn-glycerol-3-phosphate acyltransferase (Agpat1)
4. Transport: PA(16:1(9Z)/18:1(11Z)) [Mitochondrial Outer Membrane] => PA(16:1(9Z)/18:1(11Z)) [Mitochondrial Inner Membrane]
5. PA(16:1(9Z)/18:1(11Z)) + Cytidine triphosphate => CDP-DG(16:1(9Z)/18:1(11Z)) + Pyrophosphate; enzyme: Phosphatidate cytidylyltransferase (CdsA-RA); EC 2.7.7.41
6. CDP-DG(16:1(9Z)/18:1(11Z)) + Glycerol 3-phosphate => Cytidine monophosphate + PGP(16:1(9Z)/18:1(11Z)); enzyme: CDP-diacylglycerol--glycerol-3-phosphate 3-phosphatidyltransferase (PL D); EC 2.7.8.5
7. Water + PGP(16:1(9Z)/18:1(11Z)) => PG(16:1(9Z)/18:1(11Z)) + Phosphate; enzyme: Phosphatidylglycerophosphatase and protein-tyrosine phosphatase 1 (PTPMT1)
8. CDP-DG(18:3(9Z,12Z,15Z)/20:4(5Z,8Z,11Z,14Z)) + PG(16:1(9Z)/18:1(11Z)) => Cytidine monophosphate + CL(16:1(9Z)/18:1(11Z)/18:3(9Z,12Z,15Z)/20:4(5Z,8Z,11Z,14Z)); enzyme: Probable cardiolipin synthase (CMP-forming) (CLS)

Linked pathways
Glycolysis via Dihydroxyacetone phosphate

Proteins
Phosphatidate cytidylyltransferase (CdsA-RA, B6IDT4); BcDNA.GH07066 (mino, Q9Y137); 1-acyl-sn-glycerol-3-phosphate acyltransferase (Agpat1, Q9VYJ4); Glycerol-3-phosphate dehydrogenase [NAD(+)], cytoplasmic (Gpdh, Q9VML0); CDP-diacylglycerol--glycerol-3-phosphate 3-phosphatidyltransferase (PL D, Q9VE36); Phosphatidylglycerophosphatase and protein-tyrosine phosphatase 1 (PTPMT1, Q9VCI6); Probable cardiolipin synthase (CMP-forming) (CLS, Q9VBN4)

Metabolites
CDP-DG(16:1(9Z)/18:1(11Z)); CDP-DG(18:3(9Z,12Z,15Z)/20:4(5Z,8Z,11Z,14Z)); CL(16:1(9Z)/18:1(11Z)/18:3(9Z,12Z,15Z)/20:4(5Z,8Z,11Z,14Z)); Coenzyme A; Cytidine monophosphate; Cytidine triphosphate; Dihydroxyacetone phosphate; Glycerol 3-phosphate; Hydrogen Ion; LPA(16:1(9Z)/0:0); NAD; NADH; PA(16:1(9Z)/18:1(11Z)); PG(16:1(9Z)/18:1(11Z)); PGP(16:1(9Z)/18:1(11Z)); Palmitoleyl-CoA; Phosphate; Pyrophosphate; Water; cis-Vaccenoyl-CoA